One subsystem of AGORA2 Staphylococcus aureus PPUKM 332 2009, a genome-scale metabolic model of Staphylococcus aureus PPUKM 332 2009, version 2.01: 24 reactions and 11 genes.

1. Hydroxybenzoate octaprenyltransferase, EC 2.5.1.39
   4-hydroxybenzoate + all-trans-Octaprenyl diphosphate => 3-Octaprenyl-4-hydroxybenzoate + Diphosphate  (cytosol)
   MetaNetX MNXR55621

2. Octaprenyl-hydroxybenzoate decarboxylase, EC 4.1.1.-
   3-Octaprenyl-4-hydroxybenzoate + H+ => 2-Octaprenylphenol + CO2  (cytosol)
   MetaNetX MNXR3978

3. 2-Octaprenylphenol hydroxylase (anaerobic)
   2-Octaprenylphenol + 2 ATP + 3 H2O + NAD+ => 2-Octaprenyl-6-hydroxyphenol + 2 ADP + 3 H+ + NADH + 2 phosphate  (cytosol)
   MetaNetX MNXR3981

4. 2-octaprenyl-6-hydroxyphenol methylase, EC 2.1.1.222, 2.1.1.64
   2-Octaprenyl-6-hydroxyphenol + S-Adenosyl-L-methionine => 2-Octaprenyl-6-methoxyphenol + S-Adenosyl-L-homocysteine + H+  (cytosol)
   MetaNetX MNXR3953

5. 2-octaprenyl-6-methoxyphenol hydroxylase (anaerobic), EC 1.14.13.-
   2-Octaprenyl-6-methoxyphenol + 2 ATP + 3 H2O + NAD+ => 2-Octaprenyl-6-methoxy-1,4-benzoquinol + 2 ADP + 3 H+ + NADH + 2 phosphate  (cytosol)

6. 2-Octaprenyl-6-methoxy-benzoquinol methylase, EC 2.1.1.201
   2-Octaprenyl-6-methoxy-1,4-benzoquinol + S-Adenosyl-L-methionine => 2-Octaprenyl-3-methyl-6-methoxy- 1,4-benzoquinol + S-Adenosyl-L-homocysteine + H+  (cytosol)
   MetaNetX MNXR69584

7. 2-Octaprenyl-3-methyl-6-methoxy-1,4-benzoquinol hydroxylase (anaerobic), EC 1.14.13.-
   2-Octaprenyl-3-methyl-6-methoxy- 1,4-benzoquinol + 2 ATP + 3 H2O + NAD+ => 2-Octaprenyl-3-methyl-5-hydroxy-6-methoxy-1,4-benzoquinol + 2 ADP + 3 H+ + NADH + 2 phosphate  (cytosol)
   MetaNetX MNXR69587

8. 3-Dimethylubiquinonol 3-methyltransferase, EC 2.1.1.64
   2-Octaprenyl-3-methyl-5-hydroxy-6-methoxy-1,4-benzoquinol + S-Adenosyl-L-methionine => S-Adenosyl-L-homocysteine + H+ + Ubiquinol-8  (cytosol)
   MetaNetX MNXR1632

9. S-adenosylmethione,2-demthylmenaquinone methyltransferase (menaquinone 7)
   S-Adenosyl-L-homocysteine + Menaquinol 7 + NADP+ => 2-Demethylmenaquinone 7 + S-Adenosyl-L-methionine + NADPH  (cytosol)
   MetaNetX MNXR93929

10. 1,4-dihydroxy-2-naphthoate polyprenyltransferase, EC 2.5.1.74
   2-Demethylmenaquinone 7 + CO2 + NADH + Diphosphate => 1,4-Dihydroxy-2-naphthoate + all-trans-Heptaprenyl diphosphate + NAD+  (cytosol)
   MetaNetX MNXR79883

11. 1,4-dihydroxy-2-naphthoate octaprenyltransferase
   1,4-Dihydroxy-2-naphthoate + all-trans-Octaprenyl diphosphate => 2-Demethylmenaquinone 8 + CO2 + H+ + Diphosphate  (cytosol)
   Genes: 1235276.3.1062.peg

12. S-adenosylmethione:2-demthylmenaquinone methyltransferase (menaquinone 8)
   2-Demethylmenaquinone 8 + S-Adenosyl-L-methionine <=> S-Adenosyl-L-homocysteine + H+ + Menaquinone 8  (cytosol)
   Genes: 1235276.3.271.peg or 1235276.3.1529.peg
   MetaNetX MNXR68360

13. 1,4-dihydroxy-2-naphthoate octaprenyltransferase, EC 2.5.1.74
   1,4-Dihydroxy-2-naphthoate + H+ + all-trans-Octaprenyl diphosphate => 2-Demethylmenaquinol 8 + CO2 + Diphosphate  (cytosol)
   MetaNetX MNXR55224

14. S-adenosylmethione:2-demthylmenaquinole methyltransferase (menaquinone 8), EC 2.1.1.163
   2-Demethylmenaquinol 8 + S-Adenosyl-L-methionine => S-Adenosyl-L-homocysteine + H+ + Menaquinol 8  (cytosol)
   MetaNetX MNXR710

15. 2 succinyl 6 hydroxy 2 4 cyclohexadiene 1 carboxylate synthase, EC 4.2.99.20, 2.2.1.9
   2-Oxoglutarate + H+ + Isochorismate <=> 2-Succinyl-6-hydroxy-2,4-cyclohexadiene-1-carboxylate + CO2 + Pyruvate  (cytosol)
   MetaNetX MNXR27537

16. O-succinylbenzoate-CoA synthase, EC 4.2.1.-
   2-Succinyl-6-hydroxy-2,4-cyclohexadiene-1-carboxylate => H2O + o-Succinylbenzoate  (cytosol)
   Genes: 1235276.3.1909.peg
   MetaNetX MNXR4945

17. o-succinylbenzoate-CoA ligase, EC 6.2.1.26
   ATP + CoA + o-Succinylbenzoate => AMP + Diphosphate + O-Succinylbenzoyl-CoA  (cytosol)
   Genes: 1235276.3.1910.peg
   MetaNetX MNXR4944

18. 1,4-dihydroxy-2-naphthoyl-CoA synthase
   H+ + O-Succinylbenzoyl-CoA => 1,4-Dihydroxy-2-naphthoyl-CoA + H2O  (cytosol)
   Genes: C767_RS0105230

19. 1,4-dihydroxy-2-naphthoyl-CoA hydrolase
   1,4-Dihydroxy-2-naphthoyl-CoA + H2O => CoA + 1,4-Dihydroxy-2-naphthoate + H+  (cytosol)
   Genes: 1235276.3.960.peg

20. naphthoate synthase, EC 4.1.3.36
   O-Succinylbenzoyl-CoA => CoA + 1,4-Dihydroxy-2-naphthoate  (cytosol)
   Genes: 1235276.3.1066.peg
   MetaNetX MNXR3857

21. 4-hydroxybenzoate:pyruvate ligase, reversible
   4-hydroxybenzoate + Pyruvate <=> chorismate  (cytosol)

22. isochorismate synthase, EC 5.4.99.6
   chorismate <=> Isochorismate  (cytosol)
   Genes: 1235276.3.1063.peg
   MetaNetX MNXR3070

23. 2-succinyl-5-enolpyruvyl-6-hydroxy-3-cyclohexene-1-carboxylic-acid synthase, EC 2.2.1.9
   2-Oxoglutarate + H+ + Isochorismate => 2-Succinyl-5-enolpyruvyl-6-hydroxy-3-cyclohexene-1-carboxylate + CO2  (cytosol)
   Genes: 1235276.3.1064.peg
   MetaNetX MNXR57284

24. 2-succinyl-6-hydroxy-2,4-cyclohexadiene-1-carboxylate synthase, EC 4.2.99.20
   2-Succinyl-5-enolpyruvyl-6-hydroxy-3-cyclohexene-1-carboxylate => 2-Succinyl-6-hydroxy-2,4-cyclohexadiene-1-carboxylate + Pyruvate  (cytosol)
   Genes: 1235276.3.1065.peg
   MetaNetX MNXR57288

Genes: 1235276.3.271.peg, 1235276.3.1529.peg, 1235276.3.1062.peg, C767_RS0105230, 1235276.3.1063.peg, 1235276.3.960.peg, 1235276.3.1066.peg, 1235276.3.1064.peg, 1235276.3.1065.peg, 1235276.3.1910.peg, 1235276.3.1909.peg

Subsystem: Ubiquinone and other terpenoid-quinone biosynthesis